Glutamate metabolism in Helicobacter pylori HLJHP253
Subsystem of AGORA2 Helicobacter pylori HLJHP253, a genome-scale metabolic model of Helicobacter pylori HLJHP253, version 2.01. It holds 7 reactions and 8 genes.
Reactions are grouped by the subsystem they have in other AGORA2 strains.

1. glutamate racemase (GLUR), EC 5.1.1.3
   D-Glutamate ⇌ L-glutamate  (cytoplasm)
   Genes: 1214223.3.437.peg
   MetaNetX MNXR31606

2. ATP:L-glutamate 1-phosphotransferase (G1PT)
   ATP + L-glutamate + proton ⇌ ADP + L-Glutamyl 1-phosphate  (cytoplasm)
   Genes: B444_RS0105520 or WP_017284215.1

3. Glutamine Synthetase (GLNS), EC 6.3.1.2
   ATP + L-glutamate + Ammonium → ADP + L-glutamine + proton + hydrogenphosphate  (cytoplasm)
   Genes: 1214223.3.485_18.peg
   Rhea 16172; KEGG R00253; MetaNetX MNXR100024

4. Glutamate Decarboxylase (GLUDC), EC 4.1.1.15
   L-glutamate + proton → 4-Aminobutanoate + Carbon dioxide  (cytoplasm)
   Genes: WP_001158563.1 or B444_RS0108100
   Rhea 17788; KEGG R00261; MetaNetX MNXR95942

5. glutamate dehydrogenase (NADP) (GLUDy), EC 1.4.1.4
   L-glutamate + Water + Nicotinamide adenine dinucleotide phosphate ⇌ 2-Oxoglutarate + proton + Nicotinamide adenine dinucleotide phosphate - reduced + Ammonium  (cytoplasm)
   Genes: 1214223.3.1421_8.peg
   MetaNetX MNXR82980

6. 1-pyrroline-5-carboxylate dehydrogenase (P5CD), EC 1.5.1.12
   1-Pyrroline-5-carboxylate + 2 Water + Nicotinamide adenine dinucleotide → L-glutamate + proton + Nicotinamide adenine dinucleotide - reduced  (cytoplasm)
   Genes: B444_RS0105465
   MetaNetX MNXR69619

7. 1-pyrroline-5-carboxylate dehydrogenase (PUTA3), EC 1.5.1.12
   L-Glutamate 5-semialdehyde + Water + Nicotinamide adenine dinucleotide → L-glutamate + 2 proton + Nicotinamide adenine dinucleotide - reduced  (cytoplasm)
   Genes: B444_RS0105465
   MetaNetX MNXR32297

Genes: B444_RS0105520, WP_017284215.1, 1214223.3.485_18.peg, WP_001158563.1, B444_RS0108100, 1214223.3.1421_8.peg, 1214223.3.437.peg, B444_RS0105465